One subsystem of iRC1080-Chapman2 (AaronGao95/MNA), a genome-scale metabolic model of an organism or community that the file does not name: 7 reactions and 20 genes.

1. glucose-1-phosphate adenylyltransferase (chloroplast), EC 2.7.7.27
   ATP + D-Glucose 1-phosphate => ADPglucose + Diphosphate  (chloroplast)
   Genes: CRv4_Au5.s13.g4425.t1 and CRv4_Au5.s3.g10912.t1

2. starch synthase (300 glc units) (chloroplast)
   300 ADPglucose + H2O => 300 ADP + 300 H+ + starch n=300 repeat units (80 repeat units amylose, 220 repeat units amylopectin, corresponds to maize starch)  (chloroplast)
   Genes: (CRv4_Au5.s6.g13196.t1 and CRv4_Au5.s12.g3500.t1) or (CRv4_Au5.s6.g13196.t1 and CRv4_Au5.s3.g10852.t1) or (CRv4_Au5.s6.g13196.t1 and CRv4_Au5.s16.g6375.t1) or (CRv4_Au5.s6.g13196.t1 and CRv4_Au5.s16.g6335.t1) or (CRv4_Au5.s6.g13196.t1 and CRv4_Au5.s6.g13040.t1) or (CRv4_Au5.s6.g12799.t1 and CRv4_Au5.s12.g3500.t1) or (CRv4_Au5.s6.g12799.t1 and CRv4_Au5.s3.g10852.t1) or (CRv4_Au5.s6.g12799.t1 and CRv4_Au5.s16.g6375.t1) or (CRv4_Au5.s6.g12799.t1 and CRv4_Au5.s16.g6335.t1) or (CRv4_Au5.s6.g12799.t1 and CRv4_Au5.s6.g13040.t1) or (CRv4_Au5.s10.g535.t1 and CRv4_Au5.s12.g3500.t1) or (CRv4_Au5.s10.g535.t1 and CRv4_Au5.s3.g10852.t1) or (CRv4_Au5.s10.g535.t1 and CRv4_Au5.s16.g6375.t1) or (CRv4_Au5.s10.g535.t1 and CRv4_Au5.s16.g6335.t1) or (CRv4_Au5.s10.g535.t1 and CRv4_Au5.s6.g13040.t1)

3. degradation of starch300 by phosphorylase, amylase, dextrinase, maltase (chloroplast), 1:5 glc-A:g1p (dark-dep rxn)
   49 H2O + 250 Phosphate + starch n=300 repeat units (80 repeat units amylose, 220 repeat units amylopectin, corresponds to maize starch) => 250 D-Glucose 1-phosphate + 50 alpha-D-glucose  (chloroplast)
   Genes: CRv4_Au5.s3.g11038.t1 and (CRv4_Au5.s7.g14176.t1 or CRv4_Au5.s12.g4108.t1) and (CRv4_Au5.s11.g2607.t1 or CRv4_Au5.s19.g8150.t1) and (CRv4_Au5.s8.g15170.t1 or CRv4_Au5.s8.g14714.t1 or CRv4_Au5.s8.g15154.t1) and (CRv4_Au5.s6.g13538.t1 or CRv4_Au5.s6.g12805.t1)

4. degradation of starch300 by phosphorylase, amylase, dextrinase, maltase (chloroplast), 1:5 glc-B:g1p (dark-dep rxn)
   49 H2O + 250 Phosphate + starch n=300 repeat units (80 repeat units amylose, 220 repeat units amylopectin, corresponds to maize starch) => 250 D-Glucose 1-phosphate + 50 beta-D-glucose  (chloroplast)
   Genes: CRv4_Au5.s3.g11038.t1 and (CRv4_Au5.s7.g14176.t1 or CRv4_Au5.s12.g4108.t1) and (CRv4_Au5.s11.g2607.t1 or CRv4_Au5.s19.g8150.t1) and (CRv4_Au5.s8.g15170.t1 or CRv4_Au5.s8.g14714.t1 or CRv4_Au5.s8.g15154.t1) and (CRv4_Au5.s6.g13538.t1 or CRv4_Au5.s6.g12805.t1)

5. degradation of starch300 by phosphorylase, amylase, dextrinase, maltase (chloroplast), 1:3 glc-A:g1p (light-dep rxn)
   74 H2O + 225 Phosphate + starch n=300 repeat units (80 repeat units amylose, 220 repeat units amylopectin, corresponds to maize starch) => 225 D-Glucose 1-phosphate + 75 alpha-D-glucose  (chloroplast)
   Genes: CRv4_Au5.s3.g11038.t1 and (CRv4_Au5.s7.g14176.t1 or CRv4_Au5.s12.g4108.t1) and (CRv4_Au5.s11.g2607.t1 or CRv4_Au5.s19.g8150.t1) and (CRv4_Au5.s8.g15170.t1 or CRv4_Au5.s8.g14714.t1 or CRv4_Au5.s8.g15154.t1) and (CRv4_Au5.s6.g13538.t1 or CRv4_Au5.s6.g12805.t1)

6. degradation of starch300 by phosphorylase, amylase, dextrinase, maltase (chloroplast), 1:3 glc-B:g1p (light-dep rxn)
   74 H2O + 225 Phosphate + starch n=300 repeat units (80 repeat units amylose, 220 repeat units amylopectin, corresponds to maize starch) => 225 D-Glucose 1-phosphate + 75 beta-D-glucose  (chloroplast)
   Genes: CRv4_Au5.s3.g11038.t1 and (CRv4_Au5.s7.g14176.t1 or CRv4_Au5.s12.g4108.t1) and (CRv4_Au5.s11.g2607.t1 or CRv4_Au5.s19.g8150.t1) and (CRv4_Au5.s8.g15170.t1 or CRv4_Au5.s8.g14714.t1 or CRv4_Au5.s8.g15154.t1) and (CRv4_Au5.s6.g13538.t1 or CRv4_Au5.s6.g12805.t1)

Boundary reactions, chloroplast, enters the system: starch n=300 repeat units (80 repeat units amylose, 220 repeat units amylopectin, corresponds to maize starch).

Subsystem: Starch metabolism